One subsystem of AGORA2 Peptoniphilus harei ERR2221371, a genome-scale metabolic model of Peptoniphilus harei ERR2221371, version 2.01: 3 reactions and 3 genes.
Reactions are grouped by the subsystem they have in other AGORA2 strains.

- Citrate → Acetate + Oxaloacetate in the cytoplasm. Citrate Lyase (EC 4.1.3.6), encoded by ERR2221371.contigs.RAST.CDS.1784 or ERR2221371.contigs.RAST.CDS.1785 or ERR2221371.contigs.RAST.CDS.1783. Rhea 10763; KEGG R00362; MetaNetX MNXR96731.
- FAD + Succinate ⇌ FADH2 + Fumarate in the cytoplasm. succinate dehydrogenase (EC 1.3.5.2), no gene assigned. MetaNetX MNXR82874.
- FADH2 + Ubiquinone-8 ⇌ FAD + Ubiquinol-8 in the cytoplasm. succinate dehyrdogenase (EC 1.3.99.1), no gene assigned. MetaNetX MNXR84240.

Subsystem: Citric acid cycle